Pathway: Biosynthesis of amino acids - Planococcus maritimus
KEGG pathway pmat01230
Organism: Planococcus maritimus (Prokaryotes > Bacteria > Bacilli > Planococcus)
The steps and any description are KEGG's general ones. This genome's genes are matched to them by orthology.
Only part of this genome's gene assignments is listed here.
Class: Pathway map

## Valine/isoleucine biosynthesis, pyruvate => valine / 2-oxobutanoate => isoleucine (module M00019, complete in this genome)
Step 1: Pyruvate => (S)-2-Acetolactate. (S)-2-Acetolactate + CO2 <=> 2 Pyruvate (R00226, EC 2.2.1.6). Catalysed by acetolactate synthase I/II/III large subunit: BBI11_01485, BBI11_04980; acetolactate synthase I/III small subunit: BBI11_01490.
Step 2: (S)-2-Acetolactate <=> 3-Hydroxy-3-methyl-2-oxobutanoic acid (R05071, EC 1.1.1.86). Catalysed by ketol-acid reductoisomerase: BBI11_01495.
Step 3: 3-Hydroxy-3-methyl-2-oxobutanoic acid => (R)-2,3-Dihydroxy-3-methylbutanoate. (R)-2,3-Dihydroxy-3-methylbutanoate + NADP+ <=> 3-Hydroxy-3-methyl-2-oxobutanoic acid + NADPH + H+ (R04440, EC 1.1.1.86). Catalysed by ketol-acid reductoisomerase: BBI11_01495.
- Alternative to steps 2-3: (S)-2-Acetolactate => (R)-2,3-Dihydroxy-3-methylbutanoate. (R)-2,3-Dihydroxy-3-methylbutanoate + NADP+ <=> (S)-2-Acetolactate + NADPH + H+ (R04439, EC 1.1.1.86). Catalysed by ketol-acid reductoisomerase: BBI11_01495.
Step 4: (R)-2,3-Dihydroxy-3-methylbutanoate => 3-Methyl-2-oxobutanoic acid. (R)-2,3-Dihydroxy-3-methylbutanoate <=> 3-Methyl-2-oxobutanoic acid + H2O (R04441, EC 4.2.1.9). Catalysed by dihydroxy-acid dehydratase: BBI11_05410.
Step 5: 3-Methyl-2-oxobutanoic acid <=> L-Valine. L-Valine + 2-Oxoglutarate <=> 3-Methyl-2-oxobutanoic acid + L-Glutamate (R01214, EC 2.6.1.42). Catalysed by branched-chain amino acid aminotransferase: BBI11_00385, BBI11_01480.
Step 6: New starting compound: 2-Oxobutanoate => (S)-2-Aceto-2-hydroxybutanoate. Pyruvate + 2-Oxobutanoate <=> (S)-2-Aceto-2-hydroxybutanoate + CO2 (R08648, EC 2.2.1.6). Catalysed by acetolactate synthase I/II/III large subunit: BBI11_01485, BBI11_04980; acetolactate synthase I/III small subunit: BBI11_01490.
Step 7: (S)-2-Aceto-2-hydroxybutanoate <=> (R)-3-Hydroxy-3-methyl-2-oxopentanoate (R05069, EC 1.1.1.86). Catalysed by ketol-acid reductoisomerase: BBI11_01495.
Step 8: (R)-3-Hydroxy-3-methyl-2-oxopentanoate => (R)-2,3-Dihydroxy-3-methylpentanoate. (R)-2,3-Dihydroxy-3-methylpentanoate + NADP+ <=> (R)-3-Hydroxy-3-methyl-2-oxopentanoate + NADPH + H+ (R05068, EC 1.1.1.86). Catalysed by ketol-acid reductoisomerase: BBI11_01495.
Step 9: (R)-2,3-Dihydroxy-3-methylpentanoate => (S)-3-Methyl-2-oxopentanoic acid. (R)-2,3-Dihydroxy-3-methylpentanoate <=> (S)-3-Methyl-2-oxopentanoic acid + H2O (R05070, EC 4.2.1.9). Catalysed by dihydroxy-acid dehydratase: BBI11_05410.
Step 10: (S)-3-Methyl-2-oxopentanoic acid <=> L-Isoleucine. L-Isoleucine + 2-Oxoglutarate <=> (S)-3-Methyl-2-oxopentanoic acid + L-Glutamate (R02199, EC 2.6.1.42). Catalysed by branched-chain amino acid aminotransferase: BBI11_00385, BBI11_01480.

## Lysine biosynthesis, acetyl-DAP pathway, aspartate => lysine (module M00525, complete in this genome)
Step 1: L-Aspartate => 4-Phospho-L-aspartate. ATP + L-Aspartate <=> ADP + 4-Phospho-L-aspartate (R00480, EC 2.7.2.4). Catalysed by aspartate kinase: BBI11_07655, BBI11_12035.
Step 2: 4-Phospho-L-aspartate => L-Aspartate 4-semialdehyde. L-Aspartate 4-semialdehyde + Orthophosphate + NADP+ <=> 4-Phospho-L-aspartate + NADPH + H+ (R02291, EC 1.2.1.11). Catalysed by aspartate-semialdehyde dehydrogenase: BBI11_10600.
Step 3: L-Aspartate 4-semialdehyde => (2S,4S)-4-Hydroxy-2,3,4,5-tetrahydrodipicolinate. L-Aspartate 4-semialdehyde + Pyruvate <=> (2S,4S)-4-Hydroxy-2,3,4,5-tetrahydrodipicolinate + H2O (R10147, EC 4.3.3.7). Catalysed by 4-hydroxy-tetrahydrodipicolinate synthase: BBI11_15325.
Step 4: (2S,4S)-4-Hydroxy-2,3,4,5-tetrahydrodipicolinate => 2,3,4,5-Tetrahydrodipicolinate. 2,3,4,5-Tetrahydrodipicolinate + NAD+ + H2O <=> (2S,4S)-4-Hydroxy-2,3,4,5-tetrahydrodipicolinate + NADH + H+ (R04198, EC 1.17.1.8). Catalysed by 4-hydroxy-tetrahydrodipicolinate reductase: BBI11_10090. Alternatively: 2,3,4,5-Tetrahydrodipicolinate + NADP+ + H2O <=> (2S,4S)-4-Hydroxy-2,3,4,5-tetrahydrodipicolinate + NADPH + H+ (R04199, EC 1.17.1.8). Catalysed by 4-hydroxy-tetrahydrodipicolinate reductase: BBI11_10090.
Step 5: 2,3,4,5-Tetrahydrodipicolinate => N-Acetyl-L-2-amino-6-oxopimelate. 2,3,4,5-Tetrahydrodipicolinate + Acetyl-CoA + H2O <=> N-Acetyl-L-2-amino-6-oxopimelate + CoA (R04364, EC 2.3.1.89). Catalysed by tetrahydrodipicolinate N-acetyltransferase: BBI11_11435.
Step 6: N-Acetyl-L-2-amino-6-oxopimelate => N6-Acetyl-LL-2,6-diaminoheptanedioate. N6-Acetyl-LL-2,6-diaminoheptanedioate + 2-Oxoglutarate <=> N-Acetyl-L-2-amino-6-oxopimelate + L-Glutamate (R04467, EC 2.6.1.-). Catalysed by aminotransferase: BBI11_12050.
Step 7: N6-Acetyl-LL-2,6-diaminoheptanedioate => LL-2,6-Diaminoheptanedioate. N6-Acetyl-LL-2,6-diaminoheptanedioate + H2O <=> Acetate + LL-2,6-Diaminoheptanedioate (R02733, EC 3.5.1.47). Catalysed by N-acetyldiaminopimelate deacetylase: BBI11_11430.
Step 8: LL-2,6-Diaminoheptanedioate <=> meso-2,6-Diaminoheptanedioate (R02735, EC 5.1.1.7). Catalysed by diaminopimelate epimerase: BBI11_09695.
Step 9: meso-2,6-Diaminoheptanedioate => L-Lysine. meso-2,6-Diaminoheptanedioate <=> L-Lysine + CO2 (R00451, EC 4.1.1.20). Catalysed by diaminopimelate decarboxylase: BBI11_10355.

## Methionine biosynthesis, aspartate => homoserine => methionine (module M00017, complete in this genome)
Step 1: L-Aspartate => 4-Phospho-L-aspartate. Reaction R00480 (BBI11_07655, BBI11_12035), as in step 1 of module M00525.
Step 2: 4-Phospho-L-aspartate => L-Aspartate 4-semialdehyde. Reaction R02291 (BBI11_10600), as in step 2 of module M00525.
Step 3: L-Aspartate 4-semialdehyde => L-Homoserine. L-Homoserine + NAD+ <=> L-Aspartate 4-semialdehyde + NADH + H+ (R01773, EC 1.1.1.3). Catalysed by homoserine dehydrogenase: BBI11_05400, BBI11_12030. Alternatively: L-Homoserine + NADP+ <=> L-Aspartate 4-semialdehyde + NADPH + H+ (R01775, EC 1.1.1.3). Catalysed by homoserine dehydrogenase: BBI11_05400, BBI11_12030.
Step 4: L-Homoserine => O-Succinyl-L-homoserine. Succinyl-CoA + L-Homoserine <=> CoA + O-Succinyl-L-homoserine (R01777, EC 2.3.1.46). Catalysed by homoserine O-acetyltransferase/O-succinyltransferase: BBI11_14445.
Step 5: O-Succinyl-L-homoserine => L-Cystathionine. O-Succinyl-L-homoserine + L-Cysteine <=> L-Cystathionine + Succinate (R03260, EC 2.5.1.48). Catalysed by cystathionine gamma-synthase: BBI11_05390, BBI11_11825, BBI11_12270.
Step 6: From the product of step 3: L-Homoserine => O-Phospho-L-homoserine. ATP + L-Homoserine <=> ADP + O-Phospho-L-homoserine (R01771, EC 2.7.1.39). Catalysed by homoserine kinase: BBI11_12020.
Step 7: O-Phospho-L-homoserine => L-Cystathionine. Reaction R13363.
Step 8: L-Cystathionine => L-Homocysteine. L-Cystathionine + H2O <=> L-Homocysteine + Ammonia + Pyruvate (R01286, EC 4.4.1.13). Catalysed by cysteine-S-conjugate beta-lyase: BBI11_12275; cysteine-S-conjugate beta-lyase: BBI11_06785, BBI11_12640.
Step 9: L-Homocysteine => L-Methionine. 5-Methyltetrahydrofolate + L-Homocysteine <=> Tetrahydrofolate + L-Methionine (R00946, EC 2.1.1.13). Catalysed by 5-methyltetrahydrofolate--homocysteine methyltransferase: BBI11_03940; methionine synthase / methylenetetrahydrofolate reductase (NADH): BBI11_03935.

## Histidine biosynthesis, PRPP => histidine (module M00026, complete in this genome)
Step 1: 5-Phospho-alpha-D-ribose 1-diphosphate => 1-(5-Phospho-D-ribosyl)-ATP. 1-(5-Phospho-D-ribosyl)-ATP + Diphosphate <=> ATP + 5-Phospho-alpha-D-ribose 1-diphosphate (R01071, EC 2.4.2.17). Catalysed by ATP phosphoribosyltransferase: BBI11_06370.
Step 2: 1-(5-Phospho-D-ribosyl)-ATP => Phosphoribosyl-AMP. 1-(5-Phospho-D-ribosyl)-ATP + H2O <=> Phosphoribosyl-AMP + Diphosphate (R04035, EC 3.6.1.31). Catalysed by phosphoribosyl-AMP cyclohydrolase / phosphoribosyl-ATP pyrophosphohydrolase: BBI11_06400.
Step 3: Phosphoribosyl-AMP => 5-(5-Phospho-D-ribosylaminoformimino)-1-(5-phosphoribosyl)-imidazole-4-carboxamide. Phosphoribosyl-AMP + H2O <=> 5-(5-Phospho-D-ribosylaminoformimino)-1-(5-phosphoribosyl)-imidazole-4-carboxamide (R04037, EC 3.5.4.19). Catalysed by phosphoribosyl-AMP cyclohydrolase / phosphoribosyl-ATP pyrophosphohydrolase: BBI11_06400.
Step 4: 5-(5-Phospho-D-ribosylaminoformimino)-1-(5-phosphoribosyl)-imidazole-4-carboxamide <=> N-(5'-Phospho-D-1'-ribulosylformimino)-5-amino-1-(5''-phospho-D-ribosyl)-4-imidazolecarboxamide (R04640, EC 5.3.1.16). Catalysed by phosphoribosylformimino-5-aminoimidazole carboxamide ribotide isomerase: BBI11_06390.
Step 5: N-(5'-Phospho-D-1'-ribulosylformimino)-5-amino-1-(5''-phospho-D-ribosyl)-4-imidazolecarboxamide => D-erythro-1-(Imidazol-4-yl)glycerol 3-phosphate. N-(5'-Phospho-D-1'-ribulosylformimino)-5-amino-1-(5''-phospho-D-ribosyl)-4-imidazolecarboxamide + L-Glutamine <=> D-erythro-1-(Imidazol-4-yl)glycerol 3-phosphate + 1-(5'-Phosphoribosyl)-5-amino-4-imidazolecarboxamide + L-Glutamate (R04558, EC 4.3.2.10). Catalysed by imidazole glycerol-phosphate synthase subunit HisF: BBI11_06395; imidazole glycerol-phosphate synthase subunit HisH: BBI11_06385.
Step 6: D-erythro-1-(Imidazol-4-yl)glycerol 3-phosphate => 3-(Imidazol-4-yl)-2-oxopropyl phosphate. D-erythro-1-(Imidazol-4-yl)glycerol 3-phosphate <=> 3-(Imidazol-4-yl)-2-oxopropyl phosphate + H2O (R03457, EC 4.2.1.19). Catalysed by imidazoleglycerol-phosphate dehydratase: BBI11_06380.
Step 7: 3-(Imidazol-4-yl)-2-oxopropyl phosphate => L-Histidinol phosphate. L-Histidinol phosphate + 2-Oxoglutarate <=> 3-(Imidazol-4-yl)-2-oxopropyl phosphate + L-Glutamate (R03243, EC 2.6.1.9). Catalysed by histidinol-phosphate aminotransferase: BBI11_02410.
Step 8: L-Histidinol phosphate => L-Histidinol. L-Histidinol phosphate + H2O <=> L-Histidinol + Orthophosphate (R03013, EC 3.1.3.15). Catalysed by histidinol-phosphatase (PHP family): BBI11_07280.
Step 9: L-Histidinol => L-Histidinal. L-Histidinol + NAD+ <=> L-Histidinal + NADH + H+ (R03012, EC 1.1.1.23). Catalysed by histidinol dehydrogenase: BBI11_06375.
Step 10: L-Histidinal => L-Histidine. L-Histidinal + H2O + NAD+ <=> L-Histidine + NADH + H+ (R01163, EC 1.1.1.23). Catalysed by histidinol dehydrogenase: BBI11_06375.

## Shikimate pathway, phosphoenolpyruvate + erythrose-4P => chorismate (module M00022, complete in this genome)
Step 1: Phosphoenolpyruvate + D-Erythrose 4-phosphate => 2-Dehydro-3-deoxy-D-arabino-heptonate 7-phosphate. Phosphoenolpyruvate + D-Erythrose 4-phosphate + H2O <=> 2-Dehydro-3-deoxy-D-arabino-heptonate 7-phosphate + Orthophosphate (R01826, EC 2.5.1.54). Catalysed by 3-deoxy-7-phosphoheptulonate synthase / chorismate mutase: BBI11_07215.
Step 2: 2-Dehydro-3-deoxy-D-arabino-heptonate 7-phosphate => 3-Dehydroquinate. 2-Dehydro-3-deoxy-D-arabino-heptonate 7-phosphate <=> 3-Dehydroquinate + Orthophosphate (R03083, EC 4.2.3.4). Catalysed by 3-dehydroquinate synthase: BBI11_10160.
Step 3: 3-Dehydroquinate => 3-Dehydroshikimate. 3-Dehydroquinate <=> 3-Dehydroshikimate + H2O (R03084, EC 4.2.1.10). Catalysed by 3-dehydroquinate dehydratase II: BBI11_08525.
Step 4: 3-Dehydroshikimate => Shikimate. Shikimate + NADP+ <=> 3-Dehydroshikimate + NADPH + H+ (R02413, EC 1.1.1.25). Catalysed by shikimate dehydrogenase: BBI11_08140.
Step 5: Shikimate => Shikimate 3-phosphate. ATP + Shikimate <=> ADP + Shikimate 3-phosphate (R02412, EC 2.7.1.71). Catalysed by shikimate kinase: BBI11_02555, BBI11_08495.
Step 6: Shikimate 3-phosphate => 5-O-(1-Carboxyvinyl)-3-phosphoshikimate. Phosphoenolpyruvate + Shikimate 3-phosphate <=> Orthophosphate + 5-O-(1-Carboxyvinyl)-3-phosphoshikimate (R03460, EC 2.5.1.19). Catalysed by 3-phosphoshikimate 1-carboxyvinyltransferase: BBI11_10145.
Step 7: 5-O-(1-Carboxyvinyl)-3-phosphoshikimate => Chorismate. 5-O-(1-Carboxyvinyl)-3-phosphoshikimate <=> Chorismate + Orthophosphate (R01714, EC 4.2.3.5). Catalysed by chorismate synthase: BBI11_10165.

## Glycolysis, core module involving three-carbon compounds (module M00002, complete in this genome)
Step 1: Glycerone phosphate <=> D-Glyceraldehyde 3-phosphate. D-Glyceraldehyde 3-phosphate <=> Glycerone phosphate (R01015, EC 5.3.1.1). Catalysed by triosephosphate isomerase (TIM): BBI11_06480.
Step 2: D-Glyceraldehyde 3-phosphate <=> 3-Phospho-D-glyceroyl phosphate. D-Glyceraldehyde 3-phosphate + Orthophosphate + NAD+ <=> 3-Phospho-D-glyceroyl phosphate + NADH + H+ (R01061, EC 1.2.1.12, 1.2.1.59). Catalysed by glyceraldehyde 3-phosphate dehydrogenase (phosphorylating): BBI11_06470; glyceraldehyde-3-phosphate dehydrogenase (NAD(P)+) (phosphorylating): BBI11_07490. Alternatively: D-Glyceraldehyde 3-phosphate + Orthophosphate + NADP+ <=> 3-Phospho-D-glyceroyl phosphate + NADPH + H+ (R01063, EC 1.2.1.59). Catalysed by glyceraldehyde-3-phosphate dehydrogenase (NAD(P)+) (phosphorylating): BBI11_07490.
Step 3: 3-Phospho-D-glyceroyl phosphate <=> 3-Phospho-D-glycerate. ATP + 3-Phospho-D-glycerate <=> ADP + 3-Phospho-D-glyceroyl phosphate (R01512, EC 2.7.2.3). Catalysed by phosphoglycerate kinase: BBI11_06475.
Step 4: 3-Phospho-D-glycerate <=> 2-Phospho-D-glycerate. 2-Phospho-D-glycerate <=> 3-Phospho-D-glycerate (R01518, EC 5.4.2.11, 5.4.2.12). Catalysed by 2,3-bisphosphoglycerate-dependent phosphoglycerate mutase: BBI11_12190; 2,3-bisphosphoglycerate-independent phosphoglycerate mutase: BBI11_06485.
Step 5: 2-Phospho-D-glycerate <=> Phosphoenolpyruvate. 2-Phospho-D-glycerate <=> Phosphoenolpyruvate + H2O (R00658, EC 4.2.1.11). Catalysed by enolase 1/2/3: BBI11_06490.
Step 6: Phosphoenolpyruvate => Pyruvate. ATP + Pyruvate <=> ADP + Phosphoenolpyruvate (R00200, EC 2.7.1.40). Catalysed by pyruvate kinase: BBI11_07420.

## Cysteine biosynthesis, methionine => cysteine (module M00609, complete in this genome)
Step 1: L-Methionine => S-Adenosyl-L-methionine. Orthophosphate + Diphosphate + S-Adenosyl-L-methionine <=> ATP + L-Methionine + H2O (R00177, EC 2.5.1.6). Catalysed by S-adenosylmethionine synthetase: BBI11_07040.
Step 2: S-Adenosyl-L-methionine <=> S-Adenosyl-L-homocysteine (R10404, EC 2.1.1.-). Catalysed by putative AdoMet-dependent methyltransferase: BBI11_14215.
Step 3: S-Adenosyl-L-homocysteine => S-Ribosyl-L-homocysteine. S-Adenosyl-L-homocysteine + H2O <=> S-Ribosyl-L-homocysteine + Adenine (R00194, EC 3.2.2.9). Catalysed by adenosylhomocysteine nucleosidase: BBI11_08115.
Step 4: S-Ribosyl-L-homocysteine => L-Homocysteine. S-Ribosyl-L-homocysteine <=> (S)-4,5-Dihydroxypentane-2,3-dione + L-Homocysteine (R01291, EC 4.4.1.21). Catalysed by S-ribosylhomocysteine lyase: BBI11_14210.
Step 5: L-Homocysteine => L-Cystathionine. O-Acetyl-L-serine + L-Homocysteine <=> L-Cystathionine + Acetate (R10305, EC 2.5.1.134). Catalysed by cystathionine beta-synthase (O-acetyl-L-serine): BBI11_14205.
Step 6: L-Cystathionine => L-Cysteine. L-Cystathionine + H2O <=> L-Cysteine + Ammonia + 2-Oxobutanoate (R01001, EC 4.4.1.1). Catalysed by cystathionine gamma-lyase / homocysteine desulfhydrase: BBI11_14200.

## Pentose phosphate pathway, non-oxidative phase, fructose-6P => ribose-5P (module M00007, complete in this genome)
Step 1: D-Fructose 6-phosphate + D-Glyceraldehyde 3-phosphate <=> D-Erythrose 4-phosphate + D-Xylulose 5-phosphate (R01067, EC 2.2.1.1). Catalysed by transketolase: BBI11_10425.
Step 2: D-Erythrose 4-phosphate + D-Fructose 6-phosphate <=> Sedoheptulose 7-phosphate + D-Glyceraldehyde 3-phosphate. Sedoheptulose 7-phosphate + D-Glyceraldehyde 3-phosphate <=> D-Erythrose 4-phosphate + D-Fructose 6-phosphate (R08575, EC 2.2.1.2). Catalysed by transaldolase: BBI11_13910.
Step 3: Sedoheptulose 7-phosphate + D-Glyceraldehyde 3-phosphate <=> D-Ribose 5-phosphate + D-Xylulose 5-phosphate (R01641, EC 2.2.1.1). Catalysed by transketolase: BBI11_10425.
Step 4: D-Xylulose 5-phosphate <=> D-Ribulose 5-phosphate. D-Ribulose 5-phosphate <=> D-Xylulose 5-phosphate (R01529, EC 5.1.3.1). Catalysed by ribulose-phosphate 3-epimerase: BBI11_10895.
Step 5: D-Ribulose 5-phosphate <=> D-Ribose 5-phosphate. D-Ribose 5-phosphate <=> D-Ribulose 5-phosphate (R01056, EC 5.3.1.6). Catalysed by ribose 5-phosphate isomerase B: BBI11_13860.

## Formaldehyde assimilation, ribulose monophosphate pathway (module M00345, complete in this genome)
Step 1: D-Ribulose 5-phosphate + Formaldehyde <=> D-arabino-Hex-3-ulose 6-phosphate (R05338, EC 4.1.2.43). Catalysed by 3-hexulose-6-phosphate synthase: BBI11_12880.
Step 2: D-arabino-Hex-3-ulose 6-phosphate <=> D-Fructose 6-phosphate (R05339, EC 5.3.1.27). Catalysed by 6-phospho-3-hexuloisomerase: BBI11_12875.
Step 3: D-Fructose 6-phosphate <=> D-Fructose 1,6-bisphosphate. ATP + D-Fructose 6-phosphate <=> ADP + D-Fructose 1,6-bisphosphate (R00756, EC 2.7.1.11). Catalysed by 6-phosphofructokinase 1: BBI11_07415.
Step 4: D-Fructose 1,6-bisphosphate <=> D-Glyceraldehyde 3-phosphate. D-Fructose 1,6-bisphosphate <=> Glycerone phosphate + D-Glyceraldehyde 3-phosphate (R01068, EC 4.1.2.13). Catalysed by fructose-bisphosphate aldolase, class I: BBI11_05085; fructose-bisphosphate aldolase, class II: BBI11_12830, BBI11_13915.

## Citrate cycle, first carbon oxidation, oxaloacetate => 2-oxoglutarate (module M00010, complete in this genome)
Step 1: Oxaloacetate + Acetyl-CoA => Citrate. Citrate + CoA <=> Acetyl-CoA + H2O + Oxaloacetate (R00351, EC 2.3.3.1). Catalysed by citrate synthase: BBI11_01770, BBI11_07430.
Step 2: Citrate => Isocitrate. Citrate <=> cis-Aconitate + H2O (R01325, EC 4.2.1.3). Catalysed by aconitate hydratase: BBI11_09320. Then: Isocitrate <=> cis-Aconitate + H2O (R01900, EC 4.2.1.3). Catalysed by aconitate hydratase: BBI11_09320. Alternatively: Citrate <=> Isocitrate (R01324, EC 4.2.1.3). Catalysed by aconitate hydratase: BBI11_09320.
Step 3: Isocitrate => 2-Oxoglutarate. Isocitrate + NADP+ <=> Oxalosuccinate + NADPH + H+ (R01899, EC 1.1.1.42). Catalysed by isocitrate dehydrogenase: BBI11_07435. Then: Oxalosuccinate <=> 2-Oxoglutarate + CO2 (R00268, EC 1.1.1.42). Catalysed by isocitrate dehydrogenase: BBI11_07435. Alternatively: Isocitrate + NADP+ <=> 2-Oxoglutarate + CO2 + NADPH + H+ (R00267, EC 1.1.1.42). Catalysed by isocitrate dehydrogenase: BBI11_07435.

## Proline biosynthesis, glutamate => proline (module M00015, complete in this genome)
Step 1: L-Glutamate => L-Glutamyl 5-phosphate. ATP + L-Glutamate <=> ADP + L-Glutamyl 5-phosphate (R00239, EC 2.7.2.11). Catalysed by glutamate 5-kinase: BBI11_00360.
Step 2: L-Glutamyl 5-phosphate => L-Glutamate 5-semialdehyde. L-Glutamate 5-semialdehyde + Orthophosphate + NADP+ <=> L-Glutamyl 5-phosphate + NADPH + H+ (R03313, EC 1.2.1.41). Catalysed by glutamate-5-semialdehyde dehydrogenase: BBI11_00355.
Step 3: L-Glutamate 5-semialdehyde => (S)-1-Pyrroline-5-carboxylate. L-Glutamate 5-semialdehyde <=> (S)-1-Pyrroline-5-carboxylate + H2O (R03314). Non-enzymatic.
Step 4: (S)-1-Pyrroline-5-carboxylate => L-Proline. L-Proline + NADP+ <=> (S)-1-Pyrroline-5-carboxylate + NADPH + H+ (R01251, EC 1.5.1.2). Catalysed by pyrroline-5-carboxylate reductase: BBI11_09230.

## Arginine biosynthesis, ornithine => arginine (module M00844, complete in this genome)
Step 1: Carbamoyl phosphate + L-Ornithine => L-Citrulline. Carbamoyl phosphate + L-Ornithine <=> Orthophosphate + L-Citrulline (R01398, EC 2.1.3.3). Catalysed by ornithine carbamoyltransferase: BBI11_01165.
Step 2: L-Citrulline + L-Aspartate => N-(L-Arginino)succinate. ATP + L-Citrulline + L-Aspartate <=> AMP + Diphosphate + N-(L-Arginino)succinate (R01954, EC 6.3.4.5). Catalysed by argininosuccinate synthase: BBI11_09245.
Step 3: N-(L-Arginino)succinate => L-Arginine + Fumarate. N-(L-Arginino)succinate <=> Fumarate + L-Arginine (R01086, EC 4.3.2.1). Catalysed by argininosuccinate lyase: BBI11_09250.

## Cysteine biosynthesis, serine => cysteine (module M00021, complete in this genome)
Step 1: L-Serine => O-Acetyl-L-serine. L-Serine + Acetyl-CoA <=> O-Acetyl-L-serine + CoA (R00586, EC 2.3.1.30). Catalysed by serine O-acetyltransferase: BBI11_01385.
Step 2: O-Acetyl-L-serine + Hydrogen sulfide => L-Cysteine. O-Acetyl-L-serine + Hydrogen sulfide <=> L-Cysteine + Acetate (R00897, EC 2.5.1.47). Catalysed by cysteine synthase: BBI11_01225, BBI11_05245.

## Tryptophan biosynthesis, chorismate => tryptophan (module M00023, partly present)
Step 1: Chorismate => Anthranilate. Chorismate + Ammonia <=> Anthranilate + Pyruvate + H2O (R00985, EC 4.1.3.27). Catalysed by anthranilate synthase component I: BBI11_02375; anthranilate synthase component II: BBI11_02380. Alternatively: Chorismate + L-Glutamine <=> Anthranilate + Pyruvate + L-Glutamate (R00986, EC 4.1.3.27). Catalysed by anthranilate synthase component I: BBI11_02375; anthranilate synthase component II: BBI11_02380.
Step 2: Anthranilate => N-(5-Phospho-D-ribosyl)anthranilate. N-(5-Phospho-D-ribosyl)anthranilate + Diphosphate <=> Anthranilate + 5-Phospho-alpha-D-ribose 1-diphosphate (R01073, EC 2.4.2.18). Catalysed by anthranilate phosphoribosyltransferase: BBI11_03300.
Step 3: N-(5-Phospho-D-ribosyl)anthranilate => 1-(2-Carboxyphenylamino)-1-deoxy-D-ribulose 5-phosphate. Reaction R03509.
Step 4: 1-(2-Carboxyphenylamino)-1-deoxy-D-ribulose 5-phosphate => Indoleglycerol phosphate. 1-(2-Carboxyphenylamino)-1-deoxy-D-ribulose 5-phosphate <=> Indoleglycerol phosphate + CO2 + H2O (R03508, EC 4.1.1.48). Catalysed by indole-3-glycerol phosphate synthase: BBI11_03305.
Step 5: Indoleglycerol phosphate => L-Tryptophan. L-Serine + Indoleglycerol phosphate <=> L-Tryptophan + D-Glyceraldehyde 3-phosphate + H2O (R02722, EC 4.2.1.20). Catalysed by tryptophan synthase alpha chain: BBI11_03315; tryptophan synthase beta chain: BBI11_03310.

## Phenylalanine biosynthesis, chorismate => phenylpyruvate => phenylalanine (module M00024, partly present)
Step 1: Chorismate <=> Prephenate (R01715, EC 5.4.99.5). Catalysed by chorismate mutase: BBI11_10155; chorismate mutase: BBI11_07930; 3-deoxy-7-phosphoheptulonate synthase / chorismate mutase: BBI11_07215.
Step 2: Prephenate => Phenylpyruvate. Prephenate <=> Phenylpyruvate + H2O + CO2 (R01373, EC 4.2.1.51). Catalysed by prephenate dehydratase: BBI11_07935.
Step 3: Phenylpyruvate => L-Phenylalanine. L-Phenylalanine + 2-Oxoglutarate <=> Phenylpyruvate + L-Glutamate (R00694, EC 2.6.1.1, 2.6.1.9). Catalysed by aspartate aminotransferase: BBI11_10040; histidinol-phosphate aminotransferase: BBI11_02410.

## Tyrosine biosynthesis, chorismate => HPP => tyrosine (module M00025, partly present)
Step 1: Chorismate => Prephenate. Reaction R01715 (BBI11_10155, BBI11_07930, BBI11_07215), as in step 1 of module M00024.
Step 2: Prephenate => 3-(4-Hydroxyphenyl)pyruvate. Prephenate + NAD+ <=> 3-(4-Hydroxyphenyl)pyruvate + CO2 + NADH + H+ (R01728, EC 1.3.1.12). Catalysed by prephenate dehydrogenase: BBI11_10150.
Step 3: 3-(4-Hydroxyphenyl)pyruvate => L-Tyrosine. L-Tyrosine + 2-Oxoglutarate <=> 3-(4-Hydroxyphenyl)pyruvate + L-Glutamate (R00734, EC 2.6.1.1, 2.6.1.9). Catalysed by aspartate aminotransferase: BBI11_10040; histidinol-phosphate aminotransferase: BBI11_02410.

## Isoleucine biosynthesis, pyruvate => 2-oxobutanoate (module M00535, partly present)
Step 1: Pyruvate => (R)-2-Methylmalate. Reaction R07399.
Step 2: (R)-2-Methylmalate => 2-Methylmaleate. (R)-2-Methylmalate <=> 2-Methylmaleate + H2O (R03896, EC 4.2.1.35). Catalysed by 3-isopropylmalate/(R)-2-methylmalate dehydratase large subunit: BBI11_01510; 3-isopropylmalate/(R)-2-methylmalate dehydratase small subunit: BBI11_01515.
Step 3: 2-Methylmaleate => D-erythro-3-Methylmalate. 2-Methylmaleate + H2O <=> D-erythro-3-Methylmalate (R03898, EC 4.2.1.35). Catalysed by 3-isopropylmalate/(R)-2-methylmalate dehydratase large subunit: BBI11_01510; 3-isopropylmalate/(R)-2-methylmalate dehydratase small subunit: BBI11_01515.
Step 4: D-erythro-3-Methylmalate => 2-Oxobutanoate. 2-Oxobutanoate + CO2 + NADH + H+ <=> D-erythro-3-Methylmalate + NAD+ (R00994, EC 1.1.1.85). Catalysed by 3-isopropylmalate dehydrogenase: BBI11_01505.

## Serine biosynthesis, glycerate-3P => serine (module M00020, partly present)
Step 1: 3-Phospho-D-glycerate <=> 3-Phosphonooxypyruvate. 3-Phospho-D-glycerate + NAD+ <=> 3-Phosphonooxypyruvate + NADH + H+ (R01513, EC 1.1.1.95). Catalysed by D-3-phosphoglycerate dehydrogenase / 2-oxoglutarate reductase: BBI11_14740.
Step 2: 3-Phosphonooxypyruvate <=> O-Phospho-L-serine. Reaction R04173.
Step 3: O-Phospho-L-serine => L-Serine. O-Phospho-L-serine + H2O <=> L-Serine + Orthophosphate (R00582, EC 3.1.3.3). Catalysed by phosphoserine phosphatase: BBI11_14735.

## Further reactions
- N-Succinyl-LL-2,6-diaminoheptanedioate => LL-2,6-Diaminoheptanedioate. N-Succinyl-LL-2,6-diaminoheptanedioate + H2O <=> Succinate + LL-2,6-Diaminoheptanedioate (R02734, EC 3.5.1.18). Catalysed by succinyl-diaminopimelate desuccinylase: BBI11_05655, BBI11_07125.
- L-Threonine => 2-Oxobutanoate. L-Threonine <=> 2-Oxobutanoate + Ammonia (R00996, EC 4.3.1.19). Catalysed by threonine dehydratase: BBI11_05095.
- L-Arginine => L-Ornithine + Urea. L-Arginine + H2O <=> L-Ornithine + Urea (R00551, EC 3.5.3.1). Catalysed by arginase: BBI11_01785.
- O-Phospho-L-homoserine => L-Threonine. O-Phospho-L-homoserine + H2O <=> L-Threonine + Orthophosphate (R01466, EC 4.2.3.1). Catalysed by threonine synthase: BBI11_12025.
- L-Arogenate => L-Phenylalanine. L-Arogenate <=> L-Phenylalanine + H2O + CO2 (R00691, EC 4.2.1.51). Catalysed by prephenate dehydratase: BBI11_07935.
- D-Ribose 5-phosphate => 5-Phospho-alpha-D-ribose 1-diphosphate. ATP + D-Ribose 5-phosphate <=> AMP + 5-Phospho-alpha-D-ribose 1-diphosphate (R01049, EC 2.7.6.1). Catalysed by ribose-phosphate pyrophosphokinase: BBI11_01130, BBI11_13425.
- Pyruvate => Oxaloacetate. ATP + Pyruvate + HCO3- <=> ADP + Orthophosphate + Oxaloacetate (R00344, EC 6.4.1.1). Catalysed by pyruvate carboxylase: BBI11_11265.
- 3-Methyl-2-oxobutanoic acid => alpha-Isopropylmalate. alpha-Isopropylmalate + CoA <=> Acetyl-CoA + 3-Methyl-2-oxobutanoic acid + H2O (R01213, EC 2.3.3.13). Catalysed by 2-isopropylmalate synthase: BBI11_01500.
- alpha-Isopropylmalate => (2R,3S)-3-Isopropylmalate. (2R,3S)-3-Isopropylmalate <=> alpha-Isopropylmalate (R10170, EC 4.2.1.33). Catalysed by 3-isopropylmalate/(R)-2-methylmalate dehydratase large subunit: BBI11_01510; 3-isopropylmalate/(R)-2-methylmalate dehydratase small subunit: BBI11_01515.
- (2R,3S)-3-Isopropylmalate => 4-Methyl-2-oxopentanoate. (2R,3S)-3-Isopropylmalate + NAD+ <=> 4-Methyl-2-oxopentanoate + CO2 + NADH + H+ (R10052, EC 1.1.1.85). Catalysed by 3-isopropylmalate dehydrogenase: BBI11_01505.
- L-Aspartate <=> Oxaloacetate. L-Aspartate + 2-Oxoglutarate <=> Oxaloacetate + L-Glutamate (R00355, EC 2.6.1.1). Catalysed by aspartate aminotransferase: BBI11_10040.
- L-Glutamate => L-Glutamine. ATP + L-Glutamate + Ammonia <=> ADP + Orthophosphate + L-Glutamine (R00253, EC 6.3.1.2). Catalysed by glutamine synthetase: BBI11_10460.
- L-Glutamine => L-Glutamate. 2 L-Glutamate + NADP+ <=> L-Glutamine + 2-Oxoglutarate + NADPH + H+ (R00114, EC 1.4.1.13). Catalysed by glutamate synthase (NADPH) large chain: BBI11_15175; glutamate synthase (NADPH) small chain: BBI11_15170.
- Glycine <=> L-Serine. 5,10-Methylenetetrahydrofolate + Glycine + H2O <=> Tetrahydrofolate + L-Serine (R00945, EC 2.1.2.1). Catalysed by glycine hydroxymethyltransferase: BBI11_13850.
- L-Serine => Pyruvate. L-Serine <=> Pyruvate + Ammonia (R00220, EC 4.3.1.17, 4.3.1.19). Catalysed by L-serine dehydratase: BBI11_10865, BBI11_10870; threonine dehydratase: BBI11_05095.
- (S)-1-Pyrroline-5-carboxylate => L-Proline. L-Proline + NAD+ <=> (S)-1-Pyrroline-5-carboxylate + NADH + H+ (R01248, EC 1.5.1.2). Catalysed by pyrroline-5-carboxylate reductase: BBI11_09230.
- O-Phospho-L-serine => L-Cysteine. O-Phospho-L-serine + Hydrogen sulfide <=> L-Cysteine + Orthophosphate (R07274, EC 2.5.1.47). Catalysed by cysteine synthase: BBI11_01225, BBI11_05245.
- L-Histidinol => L-Histidine. L-Histidinol + 2 NAD+ + H2O <=> L-Histidine + 2 NADH + 2 H+ (R01158, EC 1.1.1.23). Catalysed by histidinol dehydrogenase: BBI11_06375.
- L-Leucine <=> 4-Methyl-2-oxopentanoate. L-Leucine + 2-Oxoglutarate <=> 4-Methyl-2-oxopentanoate + L-Glutamate (R01090, EC 2.6.1.42). Catalysed by branched-chain amino acid aminotransferase: BBI11_00385, BBI11_01480.

## Modules complete in this genome
- Valine/isoleucine biosynthesis, pyruvate => valine / 2-oxobutanoate => isoleucine (M00019)
- Cysteine biosynthesis, serine => cysteine (M00021)
- Shikimate pathway, phosphoenolpyruvate + erythrose-4P => chorismate (M00022)
- Histidine biosynthesis, PRPP => histidine (M00026)
- Formaldehyde assimilation, ribulose monophosphate pathway (M00345)
- Citrate cycle, first carbon oxidation, oxaloacetate => 2-oxoglutarate (M00010)
- Glycolysis, core module involving three-carbon compounds (M00002)
- PRPP biosynthesis, ribose-5P => PRPP (M00005)
- Lysine biosynthesis, acetyl-DAP pathway, aspartate => lysine (M00525)
- Pentose phosphate pathway, non-oxidative phase, fructose-6P => ribose-5P (M00007)
- Proline biosynthesis, glutamate => proline (M00015)
- Methionine biosynthesis, aspartate => homoserine => methionine (M00017)
- Threonine biosynthesis, aspartate => homoserine => threonine (M00018)
- Isoleucine biosynthesis, threonine => 2-oxobutanoate => isoleucine (M00570)
- Leucine biosynthesis, 2-oxoisovalerate => 2-oxoisocaproate (M00432)
- Cysteine biosynthesis, methionine => cysteine (M00609)
- Arginine biosynthesis, ornithine => arginine (M00844)
